Purine metabolism in an organism or community that the file does not name
Subsystem of iCTH665 (maranasgroup/iCTH669), a genome-scale metabolic model of an organism or community that the file does not name. It holds 7 reactions and 8 genes.
The model file names no subsystems; reactions are grouped by the subsystem or pathway that their identifiers have in BiGG, VMH, KEGG or MetaCyc, so a group may be only a fragment of its pathway.

- ATP_c + IDP_c -> ADP_c + ITP_c in the cytosol. ATP:IDP phosphotransferase (EC 2.7.4.6), encoded by GenBank_Nucleoside__diphosphate_kinase_Clo1313_1508. Rhea 30347, 30348, 30349, 30350; KEGG R00722; MetaNetX MNXR55766.
- AIR_c + CO2_c -> 5 Phosphoribosyl 4 carboxy 5 aminoimidazole c + H plus c in the cytosol. 1-(5-phospho-D-ribosyl)-5-amino-4-imidazolecarboxylate carboxy-lyase (EC 4.1.1.21), encoded by GenBank_phosphoribosylaminoimidazole_carboxylase,_catalytic_subunit_Clo1313_1008. KEGG R04209.
- AICAR_c + H plus c + PPi_c <-> 5-Amino-4-imidazolecarboxyamide + 5-Phospho-alpha-D-ribose 1-diphosphate in the cytosol. Adenine phosphoribosyltransferase (EC 2.4.2.7), encoded by GenBank_D__tyrosyl__tRNATyr_deacylase_Clo1313_0910 or GenBank_adenine_phosphoribosyltransferase_Clo1313_0908. Rhea 31135, 31136, 31137, 31138; KEGG R04378; MetaNetX MNXR54985.
- Guanine_c + 5-Phospho-alpha-D-ribose 1-diphosphate -> GMP_c + H plus c + PPi_c in the cytosol. GMP:diphosphate 5-phospho-alpha-D-ribosyltransferase (EC 2.4.2.7, 2.4.2.8, 2.4.2.22), encoded by GenBank_hypoxanthine_phosphoribosyltransferase_Clo1313_2927 or GenBank_adenine_phosphoribosyltransferase_Clo1313_0908. Rhea 25424, 25425, 25426, 25427; KEGG R01229; MetaNetX MNXR55611.
- Guanine_c + H2O_c + H plus c <-> NH3_c + xanthine in the cytosol. Guanine deaminase (EC 3.5.4.3), encoded by GenBank_CMP/dCMP_deaminase_zinc__binding_protein_Clo1313_0098. Rhea 14665, 14666, 14667, 14668; KEGG R01676; MetaNetX MNXR100464.
- ATP_c + H2O_c -> AMP_c + H plus c + PPi_c in the cytosol. ATP diphosphohydrolase (diphosphate-forming) (EC 3.6.1.8, 3.6.1.9), encoded by GenBank_MazG_family_protein_Clo1313_0245. KEGG R_R00087.
- AMP_c + H2O_c <-> Adenine_c + ribose 5 phosphate c in the cytosol. AMP phosphoribohydrolase (EC 3.2.2.4, 3.2.2.10, 3.2.2.-), encoded by GenBank_DNA__apurinic_or_apyrimidinic_site_lyase_Clo1313_2726. KEGG R00182.

Genes: GenBank_DNA__apurinic_or_apyrimidinic_site_lyase_Clo1313_2726, GenBank_Nucleoside__diphosphate_kinase_Clo1313_1508, GenBank_hypoxanthine_phosphoribosyltransferase_Clo1313_2927, GenBank_adenine_phosphoribosyltransferase_Clo1313_0908, GenBank_D__tyrosyl__tRNATyr_deacylase_Clo1313_0910, GenBank_phosphoribosylaminoimidazole_carboxylase,_catalytic_subunit_Clo1313_1008, GenBank_CMP/dCMP_deaminase_zinc__binding_protein_Clo1313_0098, GenBank_MazG_family_protein_Clo1313_0245